One subsystem of AGORA2 Salmonella enterica subsp enterica serovar Enteritidis str PT23, a genome-scale metabolic model of Salmonella enterica subsp enterica serovar Enteritidis str PT23, version 2.01: 22 reactions and 25 genes.

reaction | equation | compartment | EC | gene rule | PMID
2-oxodipate:lipoamide 2-oxidoreductase(decarboxylating and acceptor-succinylating) | 2-oxoadipate(2-) + CoA + NAD+ => CO2 + glutaryl-CoA(5-) + NADH | cytosol | - | WP_000972965.1 | -
Lysine biosynthesis AAA pathway 2/AcetylCoA to Lysine | N2-Acetyl-L-aminoadipyl-delta-phosphate + NADPH => N2-Acetyl-L-aminoadipate semialdehyde + NADP+ + phosphate | cytosol | - | WP_001289141.1 or SEE23_RS33270 or WP_000799940.1 | -
N2-(D-1-carboxylethyl)-L-lysine:NADP+ oxidoreductase (L-lysine-forming) | H2O + Lysopine + NADP+ <=> H+ + L-lysine + NADPH + Pyruvate | cytosol | - | WP_000412192.1 or SEE23_RS39260 | -
Lysine 2,3-aminomutase (EC 5.4.3.2) | L-lysine <=> (3S)-3,6-Diaminohexanoate | cytosol | 5.4.3.2 | SEE23_RS35655 | -
lysine decarboxylase | H+ + L-lysine => 1,5-Diaminopentane + CO2 | cytosol | 4.1.1.18 | (WP_001278580.1 or WP_000978691.1) or SEE23_RS34690 or SEE23_RS37085 | -
Cadaverine aminotranferase | 1,5-Diaminopentane + 2-Oxoglutarate => L-glutamate + H2O + H+ + Piperideine | cytosol | - | - | -
5-aminopentanoate:2-oxoglutarate aminotransferase | 5-Aminopentanoate + 2-Oxoglutarate <=> L-glutamate + 5-Oxopentanoate | cytosol | 2.6.1.48 | - | -
succinyldiaminopimelate transaminase | 2-Oxoglutarate + N-Succinyl-LL-2,6-diaminoheptanedioate <=> L-glutamate + N-Succinyl-2-L-amino-6-oxoheptanedioate | cytosol | 2.6.1.17 | 696868.4.3526_8.peg | -
glutarate-semialdehyde:NAD+ oxidoreductase | H2O + NAD+ + 5-Oxopentanoate <=> Glutarate + 2 H+ + NADH | cytosol | 1.2.1.20 | - | -
glutaryl-CoA synthetase | ATP + CoA + Glutarate => ADP + glutaryl-CoA(5-) + phosphate | cytosol | 6.2.1.6 | - | -
Piperideine dehydrogenase | 2 H2O + NAD+ + Piperideine => 5-Aminopentanoate + H+ + NADH | cytosol | 1.5.1 | - | -
Lysine racemase | L-lysine <=> D-lysine | cytosol | - | SEE23_RS46680 or SEE23_RS32330 | -
D-2,6-Diaminohexanoic acid 5,6-aminomutase | D-lysine <=> 2,5-Diaminohexanoate | cytosol | - | WP_000045262.1 | -
4-hydroxy-tetrahydrodipicolinate synthase | L-Aspartate 4-semialdehyde + Pyruvate <=> 4-hydroxy-tetrahydrodipicolinate + H2O + H+ | cytosol | - | 696868.4.3289.peg | -
4-hydroxy-tetrahydrodipicolinate reductase | 4-hydroxy-tetrahydrodipicolinate + H+ + NADH <=> H2O + NAD+ + 2,3,4,5-Tetrahydrodipicolinate | cytosol | - | 696868.4.1342.peg | -
tetrahydrodipicolinate succinylase | H2O + Succinyl-CoA + 2,3,4,5-Tetrahydrodipicolinate => CoA + N-Succinyl-2-L-amino-6-oxoheptanedioate | cytosol | 2.3.1.117 | 696868.4.2649.peg | -
N-acetyl-L,L-diaminopimelate deacetylase | H2O + N6-Acetyl-LL-2,6-diaminoheptanedioate <=> LL-2,6-Diaminoheptanedioate + Acetate | cytosol | 3.5.1.47 | 696868.4.1695_17.peg | -
diaminopimelate epimerase | LL-2,6-Diaminoheptanedioate <=> meso-2,6-Diaminoheptanedioate | cytosol | 5.1.1.7 | WP_001160671.1 or SEE23_RS32505 | -
diaminopimelate decarboxylase | meso-2,6-Diaminoheptanedioate + H+ => CO2 + L-lysine | cytosol | 4.1.1.20 | 696868.4.4166_21.peg or 696868.4.4711_21.peg | -
HMR 6975 | S-Adenosyl-L-methionine + Peptidyl-L-lysine => Protein N6-Methyl-L-Lysine + S-Adenosyl-L-homocysteine | cytosol | 2.1.1.43 | SEE23_RS41990 | -
S-Adenosyl-L-Methionine:Cytochrome-C-L-Lysine N6-Methyltransferase | Protein N6-Methyl-L-Lysine + S-Adenosyl-L-methionine => Protein N6,N6-dimethyl-L-lysine + S-Adenosyl-L-homocysteine | cytosol | 2.1.1.43 | SEE23_RS41990 | -
succinyl-diaminopimelate desuccinylase | H2O + N-Succinyl-LL-2,6-diaminoheptanedioate => LL-2,6-Diaminoheptanedioate + Succinate | cytosol | 3.5.1.18 | 696868.4.2264.peg | -

Subsystem: Lysine metabolism